One subsystem of HOT1A3_Union_nogap_model_SEED_model (wosnat/HOT1A3-model), a genome-scale metabolic model of an organism or community that the file does not name: 7 reactions and 10 genes.
The model file names no subsystems; reactions are grouped by the subsystem or pathway that their identifiers have in BiGG, VMH, KEGG or MetaCyc, so a group may be only a fragment of its pathway.

reaction | equation | compartment | EC | gene rule | PMID
rxn02768 | H2O + Glutaconyl-1-CoA ⇌ 2-Hydroxyglutaryl-CoA | cytosol_0 | 4.2.1.-, 4.2.1.167 | ACZ81_RS00075 | -
Acetoin racemase | ACTN ⇌ (S)-Acetoin | cytosol_0 | 5.1.2.4 | ACZ81_RS01925 | -
4-Hydroxybutanoate:NAD+ oxidoreductase | NAD + 4-Hydroxybutanoate ⇌ NADH + H+ + 4-Oxobutanoate | cytosol_0 | 1.1.1.61, 1.2.1.16 | ACZ81_RS19350 | -
4-hydroxybutanoate:NADP+ oxidoreductase | NADP + 4-Hydroxybutanoate ⇌ NADPH + H+ + 4-Oxobutanoate | cytosol_0 | 1.1.1.-, 1.1.1.co, 1.2.1.16 | ACZ81_RS19350 | -
Acetoacetate:CoA ligase (AMP-forming) | ATP + CoA + Acetoacetate → PPi + AMP + H+ + Acetoacetyl-CoA | cytosol_0 | 6.2.1.16 | ACZ81_RS12340 or ACZ81_RS11530 or ACZ81_RS16200 or ACZ81_RS03410 or ACZ81_RS12595 or ACZ81_RS03600 | -
Butanoyl-CoA:acetate CoA-transferase | Acetate + Butyryl-CoA → Acetyl-CoA + Butyrate | cytosol_0 | 2.8.3.8 | ACZ81_RS10085 | -
Butanoate:CoA ligase (AMP-forming) | ATP + CoA + Butyrate → PPi + AMP + H+ + Butyryl-CoA | cytosol_0 | 6.2.1.2, 6.2.1.3 | ACZ81_RS11530 or ACZ81_RS03410 or ACZ81_RS12595 | -

Genes: ACZ81_RS10085, ACZ81_RS11530, ACZ81_RS03410, ACZ81_RS12595, ACZ81_RS00075, ACZ81_RS01925, ACZ81_RS19350, ACZ81_RS12340, ACZ81_RS16200, ACZ81_RS03600

Subsystem: Butanoate metabolism